Lipopolysaccharide biosynthesis in Prevotella bivia (metagenomic species pangenome msp_1404)
Subsystem of Gut microbiome atlas model msp_1404, a genome-scale metabolic model of Prevotella bivia (metagenomic species pangenome msp_1404). It holds 10 reactions.
The model file names no subsystems; reactions are grouped by the subsystem or pathway that their identifiers have in BiGG, VMH, KEGG or MetaCyc, so a group may be only a fragment of its pathway.

reaction | equation | compartment | EC | gene rule | PMID
2-Dehydro-3-deoxy-D-octonate-8-phosphate | H2O + Phosphoenolpyruvate + D-Arabinose5-phosphate => Phosphate + H+ + 3-Deoxy-D-manno-octulosonate8-phosphate | cytosol | 2.5.1.55, 4.1.2.16 | - | -
(R)-3-Hydroxytetradecanoly-[acyl-carrier-protein]:UDP-N-acetyl- | UDP-N-acetylglucosamine + HMA => UDP-3-O-(beta-hydroxymyristoyl)-N-acetylglucosamine + ACP | cytosol | 2.3.1.129 | - | -
UDP-3-O-acetylglucosamine deacetylase | H2O + UDP-3-O-(beta-hydroxymyristoyl)-N-acetylglucosamine => Acetate + UDP-3-O-(beta-hydroxymyristoyl)-D-glucosamine | cytosol | 3.5.1.- | - | -
UDP-3-O-(3-hydroxymyristoyl)glucosamine acyltransferase | UDP-3-O-(beta-hydroxymyristoyl)-D-glucosamine + HMA => H+ + UDP-2,3-bis(3-hydroxytetradecanoyl)glucosamine + ACP | cytosol | 2.3.1.- | - | -
UDP-2,3-bis(3-hydroxytetradecanoyl)glucosamine diphosphatase | H2O + UDP-2,3-bis(3-hydroxytetradecanoyl)glucosamine => UMP + Lipid X | cytosol | 3.6.1.- | - | -
UDP-2,3-bis(3-hydroxytetradecanoyl)-beta-D-glucosamine:2,3-bis-(3- | UDP-2,3-bis(3-hydroxytetradecanoyl)glucosamine + Lipid X <=> UDP + Lipid A disaccharide | cytosol | 2.4.1.182 | - | -
ATP:2,3,2',3'-tetrakis(3-hydroxytetradecanoyl)-D-glucosaminyl-beta- | ATP + Lipid A disaccharide => ADP + Lipid IV(A) | cytosol | 2.7.1.130 | - | -
3-deoxy-D-manno-octulosonic acid transferase | CMP-KDO + Lipid IV(A) <=> CMP + KDO-lipid IV(A) | cytosol | 2.-.-.- | - | -
3-deoxy-D-manno-octulosonic acid transferase | CMP-KDO + KDO-lipid IV(A) <=> CMP + kdo2-lipid iva | cytosol | 2.-.-.- | - | -
Endotoxin Synthesis (lauroyl transferase) | kdo2-lipid iva + Dodecanoyl-ACP => Lauroyl-KDO2-lipid IV(A) + ACP | cytosol | 2.3.1.- | - | -